Valine, leucine, and isoleucine metabolism in Enterococcus faecium E1972
Subsystem of AGORA2 Enterococcus faecium E1972, a genome-scale metabolic model of Enterococcus faecium E1972, version 2.01. It holds 7 reactions and 4 genes.

- H+ + Pyruvate + Thiamine diphosphate → CO2 + Hydroxy ethyl Thiamin diphosphate in the cytosol. pyruvatethiamin diphosphate acetaldehydetransferase (EC 2.2.1.6), encoded by OK9_RS09115 or (OK9_RS12240 and OK9_RS12235). MetaNetX MNXR73600.
- 2-Oxoglutarate + L-isoleucine ⇌ 3-methyl-2-oxopentanoate + L-glutamate in the cytosol. Isoleucine Transaminase (EC 2.6.1.42), encoded by 1138916.3.1116_18.peg. Rhea 24804; KEGG R02199; MetaNetX MNXR96228.
- 3-methyl-2-oxopentanoate + CoA + NAD+ → 2-methylbutanoyl-CoA(4-) + CO2 + NADH in the cytosol. 2-oxoisovalerate dehydrogenase (acylating; 3-methyl-2-oxopentanoate) (EC 1.2.1.25), no gene assigned. MetaNetX MNXR79602.
- 2-Oxoglutarate + L-leucine ⇌ 4-methyl-2-oxopentanoate + L-glutamate in the cytosol. Leucine Transaminase (EC 2.6.1.42, 2.6.1.6, 2.6.1.67), encoded by 1138916.3.1116_18.peg. Rhea 18324; KEGG R01090; MetaNetX MNXR96229.
- 4-methyl-2-oxopentanoate + CoA + NAD+ ⇌ CO2 + Isovaleryl-CoA + NADH in the cytosol. 2-oxoisovalerate dehydrogenase (acylating; 4-methyl-2-oxopentaoate) (EC 1.2.1.25), no gene assigned. MetaNetX MNXR3955.
- 2-Oxoglutarate + L-valine ⇌ 3-methyl-2-oxobutanoate + L-glutamate in the cytosol. Valine Transaminase (EC 2.6.1.42, 2.6.1.6), encoded by 1138916.3.1116_18.peg. KEGG R01214; MetaNetX MNXR96230.
- S-Acetyldihydrolipoamide + Thiamine diphosphate → Hydroxy ethyl Thiamin diphosphate + lipoamide in the cytosol. Lipoamide synthase (EC 1.2.4.1), encoded by OK9_RS12240 and OK9_RS12235. MetaNetX MNXR79609.

Genes: OK9_RS09115, OK9_RS12240, OK9_RS12235, 1138916.3.1116_18.peg